One subsystem of AGORA2 Staphylococcus aureus M0999, a genome-scale metabolic model of Staphylococcus aureus M0999, version 2.01: 24 reactions and 12 genes.

1. Hydroxybenzoate octaprenyltransferase, EC 2.5.1.39
   4-hydroxybenzoate + all-trans-Octaprenyl diphosphate => 3-Octaprenyl-4-hydroxybenzoate + Diphosphate  (cytosol)
   MetaNetX MNXR55621

2. Octaprenyl-hydroxybenzoate decarboxylase, EC 4.1.1.-
   3-Octaprenyl-4-hydroxybenzoate + H+ => 2-Octaprenylphenol + CO2  (cytosol)
   MetaNetX MNXR3978

3. 2-Octaprenylphenol hydroxylase (anaerobic)
   2-Octaprenylphenol + 2 ATP + 3 H2O + NAD+ => 2-Octaprenyl-6-hydroxyphenol + 2 ADP + 3 H+ + NADH + 2 phosphate  (cytosol)
   MetaNetX MNXR3981

4. 2-octaprenyl-6-hydroxyphenol methylase, EC 2.1.1.222, 2.1.1.64
   2-Octaprenyl-6-hydroxyphenol + S-Adenosyl-L-methionine => 2-Octaprenyl-6-methoxyphenol + S-Adenosyl-L-homocysteine + H+  (cytosol)
   MetaNetX MNXR3953

5. 2-octaprenyl-6-methoxyphenol hydroxylase (anaerobic), EC 1.14.13.-
   2-Octaprenyl-6-methoxyphenol + 2 ATP + 3 H2O + NAD+ => 2-Octaprenyl-6-methoxy-1,4-benzoquinol + 2 ADP + 3 H+ + NADH + 2 phosphate  (cytosol)

6. 2-Octaprenyl-6-methoxy-benzoquinol methylase, EC 2.1.1.201
   2-Octaprenyl-6-methoxy-1,4-benzoquinol + S-Adenosyl-L-methionine => 2-Octaprenyl-3-methyl-6-methoxy- 1,4-benzoquinol + S-Adenosyl-L-homocysteine + H+  (cytosol)
   MetaNetX MNXR69584

7. 2-Octaprenyl-3-methyl-6-methoxy-1,4-benzoquinol hydroxylase (anaerobic), EC 1.14.13.-
   2-Octaprenyl-3-methyl-6-methoxy- 1,4-benzoquinol + 2 ATP + 3 H2O + NAD+ => 2-Octaprenyl-3-methyl-5-hydroxy-6-methoxy-1,4-benzoquinol + 2 ADP + 3 H+ + NADH + 2 phosphate  (cytosol)
   MetaNetX MNXR69587

8. 3-Dimethylubiquinonol 3-methyltransferase, EC 2.1.1.64
   2-Octaprenyl-3-methyl-5-hydroxy-6-methoxy-1,4-benzoquinol + S-Adenosyl-L-methionine => S-Adenosyl-L-homocysteine + H+ + Ubiquinol-8  (cytosol)
   MetaNetX MNXR1632

9. S-adenosylmethione,2-demthylmenaquinone methyltransferase (menaquinone 7)
   S-Adenosyl-L-homocysteine + Menaquinol 7 + NADP+ => 2-Demethylmenaquinone 7 + S-Adenosyl-L-methionine + NADPH  (cytosol)
   MetaNetX MNXR93929

10. 1,4-dihydroxy-2-naphthoate polyprenyltransferase, EC 2.5.1.74
   2-Demethylmenaquinone 7 + CO2 + NADH + Diphosphate => 1,4-Dihydroxy-2-naphthoate + all-trans-Heptaprenyl diphosphate + NAD+  (cytosol)
   MetaNetX MNXR79883

11. 1,4-dihydroxy-2-naphthoate octaprenyltransferase
   1,4-Dihydroxy-2-naphthoate + all-trans-Octaprenyl diphosphate => 2-Demethylmenaquinone 8 + CO2 + H+ + Diphosphate  (cytosol)
   Genes: 1158706.3.946.peg

12. S-adenosylmethione:2-demthylmenaquinone methyltransferase (menaquinone 8)
   2-Demethylmenaquinone 8 + S-Adenosyl-L-methionine <=> S-Adenosyl-L-homocysteine + H+ + Menaquinone 8  (cytosol)
   Genes: 1158706.3.212.peg or 1158706.3.1380.peg
   MetaNetX MNXR68360

13. 1,4-dihydroxy-2-naphthoate octaprenyltransferase, EC 2.5.1.74
   1,4-Dihydroxy-2-naphthoate + H+ + all-trans-Octaprenyl diphosphate => 2-Demethylmenaquinol 8 + CO2 + Diphosphate  (cytosol)
   MetaNetX MNXR55224

14. S-adenosylmethione:2-demthylmenaquinole methyltransferase (menaquinone 8), EC 2.1.1.163
   2-Demethylmenaquinol 8 + S-Adenosyl-L-methionine => S-Adenosyl-L-homocysteine + H+ + Menaquinol 8  (cytosol)
   MetaNetX MNXR710

15. 2 succinyl 6 hydroxy 2 4 cyclohexadiene 1 carboxylate synthase, EC 4.2.99.20, 2.2.1.9
   2-Oxoglutarate + H+ + Isochorismate <=> 2-Succinyl-6-hydroxy-2,4-cyclohexadiene-1-carboxylate + CO2 + Pyruvate  (cytosol)
   MetaNetX MNXR27537

16. O-succinylbenzoate-CoA synthase, EC 4.2.1.-
   2-Succinyl-6-hydroxy-2,4-cyclohexadiene-1-carboxylate => H2O + o-Succinylbenzoate  (cytosol)
   Genes: 1158706.3.1700.peg
   MetaNetX MNXR4945

17. o-succinylbenzoate-CoA ligase, EC 6.2.1.26
   ATP + CoA + o-Succinylbenzoate => AMP + Diphosphate + O-Succinylbenzoyl-CoA  (cytosol)
   Genes: 1158706.3.1701.peg
   MetaNetX MNXR4944

18. 1,4-dihydroxy-2-naphthoyl-CoA synthase
   H+ + O-Succinylbenzoyl-CoA => 1,4-Dihydroxy-2-naphthoyl-CoA + H2O  (cytosol)
   Genes: U3Y_RS08825

19. 1,4-dihydroxy-2-naphthoyl-CoA hydrolase
   1,4-Dihydroxy-2-naphthoyl-CoA + H2O => CoA + 1,4-Dihydroxy-2-naphthoate + H+  (cytosol)
   Genes: 1158706.3.851.peg

20. naphthoate synthase, EC 4.1.3.36
   O-Succinylbenzoyl-CoA => CoA + 1,4-Dihydroxy-2-naphthoate  (cytosol)
   Genes: 1158706.3.950.peg
   MetaNetX MNXR3857

21. 4-hydroxybenzoate:pyruvate ligase, reversible
   4-hydroxybenzoate + Pyruvate <=> chorismate  (cytosol)

22. isochorismate synthase, EC 5.4.99.6
   chorismate <=> Isochorismate  (cytosol)
   Genes: 1158706.3.947.peg
   MetaNetX MNXR3070

23. 2-succinyl-5-enolpyruvyl-6-hydroxy-3-cyclohexene-1-carboxylic-acid synthase, EC 2.2.1.9
   2-Oxoglutarate + H+ + Isochorismate => 2-Succinyl-5-enolpyruvyl-6-hydroxy-3-cyclohexene-1-carboxylate + CO2  (cytosol)
   Genes: 1158706.3.948.peg
   MetaNetX MNXR57284

24. 2-succinyl-6-hydroxy-2,4-cyclohexadiene-1-carboxylate synthase, EC 4.2.99.20
   2-Succinyl-5-enolpyruvyl-6-hydroxy-3-cyclohexene-1-carboxylate => 2-Succinyl-6-hydroxy-2,4-cyclohexadiene-1-carboxylate + Pyruvate  (cytosol)
   Genes: 1158706.3.949.peg or 1158706.3.1244.peg
   MetaNetX MNXR57288

Genes: 1158706.3.212.peg, 1158706.3.1380.peg, 1158706.3.946.peg, U3Y_RS08825, 1158706.3.947.peg, 1158706.3.851.peg, 1158706.3.950.peg, 1158706.3.948.peg, 1158706.3.949.peg, 1158706.3.1244.peg, 1158706.3.1701.peg, 1158706.3.1700.peg

Subsystem: Ubiquinone and other terpenoid-quinone biosynthesis